One subsystem of TcruziCLBrener (maureencarey/paradigm), a genome-scale metabolic model of an organism or community that the file does not name: 8 reactions and 2 genes.
The model file names no subsystems; reactions are grouped by the subsystem or pathway that their identifiers have in BiGG, VMH, KEGG or MetaCyc, so a group may be only a fragment of its pathway.

1. Fatty acid  CoA ligase  octadecanoate, EC 6.2.1.3
   ATP + CoA + Octadecanoate (n-C18:0) -> AMP + Diphosphate + Stearoyl-CoA (n-C18:0CoA)  (cytosol)
   Genes: TcCLB.506261.10:mRNA-p1 [TcCLB_._506261_._10:mRNA-p1]

2. Linoleic acid:CoA ligase (AMP-forming), EC 6.2.1.3
   ATP + CoA + Linoleic acid (all cis C18:2) n-6 -> AMP + Linoleic coenzyme A + Diphosphate  (cytosol)
   Genes: TcCLB.494675.10:mRNA-p1 [TcCLB_._494675_._10:mRNA-p1] or TcCLB.506261.10:mRNA-p1 [TcCLB_._506261_._10:mRNA-p1]

3. Fatty-acid--CoA ligase (octanoate), EC 6.2.1.3
   ATP + CoA + Octanoate (n-C8:0) -> AMP + Octanoyl-CoA (n-C8:0CoA) + Diphosphate  (cytosol)
   Genes: TcCLB.494675.10:mRNA-p1 [TcCLB_._494675_._10:mRNA-p1]

4. Fatty acid  CoA ligase  hexadecenoate
   ATP + CoA + Hexadecenoate (n-C16:1) -> AMP + Hexadecenoyl-CoA (n-C16:1CoA) + Diphosphate  (cytosol)
   Genes: TcCLB.506261.10:mRNA-p1 [TcCLB_._506261_._10:mRNA-p1]

5. Gamma-Linolenic acid:CoA ligase (AMP-forming)
   ATP + CoA + Gamma-linolenic acid -> AMP + Gamma-linolenoyl-CoA + Diphosphate  (cytosol)
   Genes: TcCLB.494675.10:mRNA-p1 [TcCLB_._494675_._10:mRNA-p1] or TcCLB.506261.10:mRNA-p1 [TcCLB_._506261_._10:mRNA-p1]

6. Fatty acid  CoA ligase  hexadecanoate, EC 6.2.1.3
   ATP + CoA + Hexadecanoate (n-C16:0) -> AMP + Palmitoyl-CoA (n-C16:0CoA) + Diphosphate  (cytosol)
   Genes: TcCLB.494675.10:mRNA-p1 [TcCLB_._494675_._10:mRNA-p1] or TcCLB.506261.10:mRNA-p1 [TcCLB_._506261_._10:mRNA-p1]

7. Fatty acid  CoA ligase  octadecenoate
   ATP + CoA + Octadecenoate (n-C18:1) -> AMP + Octadecenoyl-CoA (n-C18:1CoA) + Diphosphate  (cytosol)
   Genes: TcCLB.506261.10:mRNA-p1 [TcCLB_._506261_._10:mRNA-p1]

8. Alpha-Linolenic acid:CoA ligase (AMP-forming), EC 6.2.1.3
   ATP + CoA + Alpha-Linolenic acid, C18:3, n-3 -> AMP + Alpha-Linolenoyl-CoA + Diphosphate  (cytosol)
   Genes: TcCLB.494675.10:mRNA-p1 [TcCLB_._494675_._10:mRNA-p1] or TcCLB.506261.10:mRNA-p1 [TcCLB_._506261_._10:mRNA-p1]

Subsystem: Fatty acid activation